Biotin metabolism in Helicobacter pylori GAMchJs124i
Subsystem of AGORA2 Helicobacter pylori GAMchJs124i, a genome-scale metabolic model of Helicobacter pylori GAMchJs124i, version 2.01. It holds 8 reactions and 7 genes.
Reactions are grouped by the subsystem they have in other AGORA2 strains.

reaction | equation | compartment | EC | gene rule | PMID
AOXSr: 8-amino-7-oxononanoate synthase | L-alanine + H+ + Pimeloyl-CoA <-> 8-Amino-7-oxononanoate + CO2 + CoA | cytoplasm | 2.3.1.47 | - | -
AMAOTr: adenosylmethionine-8-amino-7-oxononanoate transaminase | 8-Amino-7-oxononanoate + S-Adenosyl-L-methionine <-> S-Adenosyl-4-methylthio-2-oxobutanoate + 7,8-Diaminononanoate | cytoplasm | 2.6.1.62 | 1159062.3.135.peg | -
DBTS: dethiobiotin synthase | ATP + CO2 + 7,8-Diaminononanoate -> ADP + Dethiobiotin + 3 H+ + phosphate | cytoplasm | 6.3.3.3 | 1159062.3.366.peg | -
BTS4: Biotin synthase | S-Adenosyl-L-methionine + Dethiobiotin + Sulfur -> Biotin + 5-Deoxyadenosine + H+ + L-methionine | cytoplasm | 2.8.1.6 | 1159062.3.620.peg | -
BSORx: Biotin sulfoxide reductase | d-biotin d-sulfoxide + H+ + NADH -> Biotin + H2O + NAD+ | cytoplasm | 1.-.-.- | HMPREF1434_RS09955 | -
BSORy: Biotin sulfoxide reductase | d-biotin d-sulfoxide + H+ + NADPH -> Biotin + H2O + NADP+ | cytoplasm | 1.-.-.- | HMPREF1434_RS09955 | -
BTNCLi: biotin-carboxyl-carrier-protein:carbon-dioxide ligase (ADP-forming) | Holocarboxylase (biotin covalent bound to Lys residue of apoC) + ATP + Bicarbonate -> ADP + Carboxybiotin-carboxyl-carrier protein + H+ + phosphate | cytoplasm | - | unknown gene and HMPREF1434_RS08210 and HMPREF1434_RS08205 and unknown gene | -
MALCOAMT: Malonyl-CoA methyltransferase BioC | S-Adenosyl-L-methionine + Malonyl-CoA -> S-Adenosyl-L-homocysteine + Malonyl-CoA methyl ester | cytoplasm | 2.1.1.197 | 1159062.3.1139_2.peg | -

Genes: 1159062.3.135.peg, HMPREF1434_RS09955, HMPREF1434_RS08210, HMPREF1434_RS08205, 1159062.3.620.peg, 1159062.3.366.peg, 1159062.3.1139_2.peg